Fatty acid oxidation in Salmonella enterica subsp enterica serovar Dublin str CT 02021853
Subsystem of AGORA2 Salmonella enterica subsp enterica serovar Dublin str CT 02021853, a genome-scale metabolic model of Salmonella enterica subsp enterica serovar Dublin str CT 02021853, version 2.01. It holds 21 reactions and 22 genes.

1. acetyl-CoA C-acyltransferase (butanoyl-CoA) (r), EC 2.3.1.16
   Acetyl-CoA + Butanoyl-CoA ⇌ 3-Oxohexanoyl-CoA + CoA  (cytosol)
   Genes: (SED_RS21035 or WP_000438783.1 or WP_001248128.1 or SED_RS13440) or (SED_RS13440 or WP_000665980.1 or SED_RS21035 or SED_RS16265)
   MetaNetX MNXR343

2. acetyl-CoA C-acyltransferase (hexanoyl-CoA) (r), EC 2.3.1.16
   Acetyl-CoA + Hexanoyl-CoA (n-C6:0CoA) ⇌ 3-Oxooctanoyl-CoA + CoA  (cytosol)
   Genes: SED_RS13440 or WP_001248128.1 or WP_000438783.1 or SED_RS21035
   MetaNetX MNXR344

3. acetyl-CoA C-acyltransferase (octanoyl-CoA) (r), EC 2.3.1.16
   Acetyl-CoA + Octanoyl-CoA (n-C8:0CoA) ⇌ 3-Oxodecanoyl-CoA + CoA  (cytosol)
   Genes: WP_000438783.1 or SED_RS21035 or WP_001248128.1 or SED_RS13440
   MetaNetX MNXR345

4. acetyl-CoA C-acyltransferase (decanoyl-CoA) (r), EC 2.3.1.16
   Acetyl-CoA + Decanoyl-CoA (n-C10:0CoA) ⇌ 3-Oxododecanoyl-CoA + CoA  (cytosol)
   Genes: SED_RS21035 or WP_000438783.1 or WP_001248128.1 or SED_RS13440
   MetaNetX MNXR346

5. acetyl-CoA C-acyltransferase (dodecanoyl-CoA) (r), EC 2.3.1.16
   Acetyl-CoA + Dodecanoyl-CoA (n-C12:0CoA) ⇌ 3-Oxotetradecanoyl-CoA + CoA  (cytosol)
   Genes: WP_001248128.1 or SED_RS13440 or SED_RS21035 or WP_000438783.1
   MetaNetX MNXR347

6. acetyl-CoA C-acyltransferase (tetradecanoyl-CoA) (r), EC 2.3.1.16
   Acetyl-CoA + Tetradecanoyl-CoA (n-C14:0CoA) ⇌ 3-oxopalmitoyl-CoA(4-) + CoA  (cytosol)
   Genes: WP_001248128.1 or SED_RS13440 or WP_000438783.1 or SED_RS21035
   MetaNetX MNXR348

7. O-Acylcarnitine acylhydrolase
   H2O + O-Acylcarnitine ⇌ R total + L-Carnitine + H+  (cytosol)
   Genes: SED_RS04595 or WP_000815468.1

8. crotonobetainyl-CoA: carnitine CoA transferase, EC 2.8.3.21
   L-Carnitine + crotonobetainyl-CoA ⇌ L-Carnitinyl-CoA + crotonobetaine  (cytosol)
   Genes: SED_RS00810
   MetaNetX MNXR94174

9. Butyrobetainyl-CoA conversion to crotonobetainyl-CoA
   gamma-butyrobetainyl-CoA + NAD+ ⇌ crotonobetainyl-CoA + H+ + NADH  (cytosol)

10. Acylcoa Hydrolase, Cis, Cis-11, 14-Eicosadienoyl Coenzyme A
   cis,cis-11,14-eicosadienoyl-CoA + H2O → CoA + Cis,Cis-11,14-Eicosadienoic Acid + H+  (cytosol)
   Genes: WP_000425491.1 or SED_RS12505

11. (13Z,16Z)-Docosadi-13,16-enoyl-CoA hydrolase
   (13Z,16Z)-Docosadi-13,16-enoyl-CoA + H2O ⇌ CoA + 13,16-Docosadienoic acid + 2 H+  (cytosol)
   Genes: WP_000425491.1 or SED_RS12505

12. fatty-acyl-ACP hydrolase, EC 3.1.2.21
   H2O + Octanoyl-ACP (n-C8:0ACP) → acyl carrier protein + H+ + octanoate (n-C8:0)  (cytosol)
   Genes: SED_RS12505 or WP_000425491.1
   MetaNetX MNXR82687

13. Acetyl Coenzyme A Acp Transacylase, EC 2.3.1.38
   acyl carrier protein + Acetyl-CoA ⇌ Acetyl-ACP + CoA  (cytosol)
   Genes: SED_RS10785 and SED_RS10765
   MetaNetX MNXR35617

14. fatty-acyl-ACP hydrolase
   Decanoyl-ACP (n-C10:0ACP) + H2O ⇌ acyl carrier protein + caprate + H+  (cytosol)
   Genes: WP_000425491.1 or SED_RS12505

15. Malonyl Coenzyme A-Acp Transacylase, EC 2.3.1.85
   acyl carrier protein + Malonyl-CoA ⇌ CoA + Malonyl-[acyl-carrier protein]  (cytosol)
   Genes: WP_000191342.1 or SED_RS10780
   MetaNetX MNXR35619

16. (3S)-3-Hydroxyacyl-CoA:NAD+ oxidoreductase
   (S)-3-Hydroxyacyl-CoA + NAD+ ⇌ 3-Oxoacyl-CoA + H+ + NADH  (cytosol)
   Genes: SED_RS13435 or SED_RS21040

17. Palmitoyl Coenzyme A Hydrolase, EC 3.1.2.2
   clupanodonyl CoA + H2O → clupanodonic acid + CoA + H+  (cytosol)
   Genes: WP_000425491.1 or SED_RS12505

18. Palmitoyl Coenzyme A Hydrolase, EC 3.1.2.2
   11Z,14Z,17Z-Eicosatrienoyl Coenzyme A + H2O → 11,14,17-Eicosatrienoic acid + CoA + H+  (cytosol)
   Genes: SED_RS12505 or WP_000425491.1

19. Palmitoyl Coenzyme A Hydrolase, EC 3.1.2.2
   adrenyl coenzyme A + H2O → adrenic acid + CoA + H+  (cytosol)
   Genes: WP_000425491.1 or SED_RS12505

20. Palmitoyl-CoA:retinol O-acyltransferase
   O2 + Palmitoyl-CoA (n-C16:0CoA) + All-trans-Retinol → Retinyl Palmitate + CoA + H2O  (cytosol)
   Genes: SED_RS13180 or WP_000582938.1 or WP_000086692.1

21. (5-Glutamyl)-Peptide:Amino-Acid 5-Glutamyltransferase Arachidonic Acid Metabolism, EC 3.4.19.14
   H2O + leukotriene C4(2-) ⇌ L-glutamate + Leukotriene D4  (cytosol)
   Genes: WP_001113059.1 or WP_001030488.1
   MetaNetX MNXR100134

Genes: SED_RS21035, WP_000438783.1, WP_001248128.1, SED_RS13440, WP_000665980.1, SED_RS16265, SED_RS04595, WP_000815468.1, SED_RS10785, SED_RS10765, WP_000425491.1, SED_RS12505, SED_RS00810, SED_RS13435, SED_RS21040, WP_000191342.1, SED_RS10780, SED_RS13180, WP_000582938.1, WP_000086692.1, WP_001113059.1, WP_001030488.1